# De Novo Triacylglycerol Biosynthesis TG(i-22:0/a-25:0/20:0) (SMP0149114, PW150783)

Organism: Mus musculus
Category: Metabolite Pathway / Metabolic
Propagated by homology from PW042985

## Summary
A triglyceride (TG, triacylglycerol, TAG, or triacylglyceride) is an ester derived from glycerol and three fatty acids. Triglycerides are the main constituents of body fat in humans and other animals, as well as vegetable fat. They are also present in the blood to enable the bidirectional transference of adipose fat and blood glucose from the liver, and are a major component of human skin oils. (Wikipedia) De novo biosynthesis of triglycerides is also known as the phosphatidic acid pathway, and it is mainly associated with the liver and adipose tissue. All membrane-localized enzymes are coloured dark green in the image. First, dihydroxyacetone phosphate (or glycerone phosphate) from glycolysis is used by the cytosolic enzyme glycerol-3-phosphate dehydrogenase [NAD(+)] to synthesize sn-glycerol 3-phosphate. Second, the mitochondrial outer membrane enzyme glycerol-3-phosphate acyltransferase esterifies an acyl-group to the sn-1 position of sn-glycerol 3-phosphate to form 1-acyl-sn-glycerol 3-phosphate (lysophosphatidic acid or LPA). The next three steps are localized to the endoplasmic reticulum membrane. The enzyme 1-acyl-sn-glycerol-3-phosphate acyltransferase converts LPA into phosphatidic acid (1,2-diacyl-sn-glycerol 3-phosphate) by esterifying an acyl-group to the sn-2 position of the glycerol backbone. Next, magnesium-dependent phosphatidate phosphatase catalyzes the conversion of phosphatidic acid into diacylglycerol. Last, the enzyme diacylglycerol O-acyltransferase synthesizes triacylglycerol from diacylglycerol and a fatty acyl-CoA.

## Proteins
Glycerol-3-phosphate dehydrogenase [NAD(+)], cytoplasmic (Gpd1, P13707)

## Metabolites
Anteisopentacosanoyl-CoA; Coenzyme A; DG(i-22:0/a-25:0/0:0); Dihydroxyacetone phosphate; Eicosanoyl-CoA; Glycerol 3-phosphate; Hydrogen Ion; Isodocosanoyl-CoA; LysoPA(i-22:0/0:0); NAD; NADH; PA(i-22:0/a-25:0); Phosphate; TG(i-22:0/a-25:0/20:0); Water

## Reactions among these elements
1. Dihydroxyacetone phosphate + NADH => Glycerol 3-phosphate + NAD; catalysed by Glycerol-3-phosphate dehydrogenase [NAD(+)], cytoplasmic (Gpd1)
2. Isodocosanoyl-CoA + Glycerol 3-phosphate => Coenzyme A + LysoPA(i-22:0/0:0); catalysed by Glycerol-3-phosphate acyltransferase (Gpam)
3. LysoPA(i-22:0/0:0) + Anteisopentacosanoyl-CoA => Coenzyme A + PA(i-22:0/a-25:0); catalysed by 1-Acyl-sn-glycerol-3-phosphate acyltransferase
4. PA(i-22:0/a-25:0) + Water => DG(i-22:0/a-25:0/0:0) + Phosphate; catalysed by Phosphatidate phosphatase
5. DG(i-22:0/a-25:0/0:0) + Eicosanoyl-CoA => TG(i-22:0/a-25:0/20:0) + Coenzyme A; catalysed by Diacylglycerol O-acyltransferase

## References
PMID 3027100, PMID 3755721, PMID 3015943, PMID 1721057, PMID 16682971, PMID 16141072, PMID 9299423, PMID 14656967, PMID 15367102, PMID 11792863, PMID 11138012, PMID 9789033